SRR9220803.asm1 (Gibbons-Lab/2021_microbiome_course_data): Methylglyoxal Metabolism
Organism: an organism or community that the file does not name
4 reactions and 7 genes.
The model file names no subsystems; reactions are grouped by the subsystem or pathway that their identifiers have in BiGG, VMH, KEGG or MetaCyc, so a group may be only a fragment of its pathway.

1. Methylglyoxal synthase, EC 4.2.3.3
   Dihydroxyacetone phosphate => Methylglyoxal + Phosphate  (cytosol)
   Genes: k141_27_204 (can also be spontaneous)

2. Aldose reductase (methylglyoxal), EC 1.1.1.-
   H+ + Methylglyoxal + NADPH => Acetol cytosol + NADP+  (cytosol)
   Genes: k141_12_11 or k141_12_94 or k141_15_356 or k141_27_63 or k141_5_108

3. D-Lactaldehyde:NAD+ 1-oxidoreductase, EC 1.1.1.78, 1.1.1.79
   H+ + Methylglyoxal + NADH => D-Lactaldehyde + NAD+  (cytosol)
   Genes: k141_5_108

4. Lacaldehyde reductase (R-propane-1,2-diol forming), EC 1.1.1.77
   H+ + D-Lactaldehyde + NADH <=> (R)-Propane-1,2-diol + NAD+  (cytosol)
   Genes: k141_27_246 or k141_5_108

Genes: k141_12_11, k141_12_94, k141_15_356, k141_27_63, k141_5_108, k141_27_246, k141_27_204